2775506928_genes (wtscott31/megasphaera-mjr8396c-gem): Escherichia coli serotype O:85/Salmonella enterica serotype O:17 O antigen biosynthesis
Organism: Megasphaera sp. MJR8396C
4 reactions and 2 genes.

- H2O + UDP-N-acetylglucosamine → UDP + N-Acetyl-D-mannosamine in the cytosol. UDP-N-acetyl-D-glucosamine 2-epimerase (EC 5.1.3.14), no gene assigned. KEGG R00414; MetaNetX MNXR105025.
- UDP-N-acetylglucosamine ⇌ UDP-N-acetyl-D-mannosamine in the cytosol. UDP-N-acetyl-D-glucosamine 2-epimerase (EC 5.1.3.14), encoded by 2776382203. MetaNetX MNXR105024.
- H2O + UDP-N-acetyl-D-mannosamine → UDP + N-Acetyl-D-mannosamine in the cytosol. N-acetyl-D-mannosamine N-acetylmannosaminohydrolase (EC 5.1.3.14), encoded by 2776382203. MetaNetX MNXR107680.
- UDP-N-acetylglucosamine + Undecaprenylphosphate ⇌ UMP + Undecaprenyl diphospho N-acetyl-glucosamine in the cytosol. UDP-N-acetyl-D-glucosamine:undecaprenyl-phosphate N-acetyl-D-glucosamine phosphotransferase (EC 2.7.8.33), encoded by 2776382202.

Genes: 2776382203, 2776382202